Arginine and proline metabolism in Saccharomyces cerevisiae S288C
Subsystem of The Consensus Genome-Scale Metabolic Model of Yeast (hongzhonglu/digital_cell_course), a genome-scale metabolic model of Saccharomyces cerevisiae S288C. It holds 22 reactions and 15 genes.

1. adenosylmethionine decarboxylase, EC 4.1.1.50
   H+ + S-adenosyl-L-methionine => CO2 + S-adenosylmethioninamine  (cytoplasm)
   Genes: SPE2
   Evidence: PMID 3087344

2. spermidine synthase, EC 2.5.1.16
   putrescine + S-adenosylmethioninamine => 5'-S-methyl-5'-thioadenosine + H+ + spermidine  (cytoplasm)
   Genes: SPE3

3. deoxyhypusine synthase, cytosolic/mitochondrial, EC 2.5.1.46
   H2O [cytoplasm] + spermidine [cytoplasm] + ubiquinone-6 [mitochondrion] => 4-aminobutanal [cytoplasm] + trimethylenediamine [cytoplasm] + ubiquinol-6 [mitochondrion]
   Genes: DYS1

4. spermine synthase, EC 2.5.1.22
   S-adenosylmethioninamine + spermidine => 5'-S-methyl-5'-thioadenosine + H+ + spermine  (cytoplasm)
   Genes: SPE4

5. poylamine oxidase, EC 1.5.3.17
   H2O + oxygen + spermine => 3-aminopropanal + hydrogen peroxide + spermidine  (cytoplasm)
   Genes: FMS1
   Evidence: PMID 12670477

6. spermidine acetyltransferase
   acetyl-CoA + spermidine => CoA + H+ + N(1)-acetylspermidine  (cytoplasm)

7. diamine transaminase
   acetyl-CoA + spermine => CoA + H+ + N(1)-acetylspermine  (cytoplasm)
   Genes: PAA1

8. amidase, EC 6.3.5.7
   4-guanidinobutanamide + H2O => 4-guanidinobutanoic acid + ammonium  (cytoplasm)
   Genes: AMD2 or HER2

9. Aminobutyraldehyde dehydrogenase, EC 1.2.1.5
   4-aminobutanal + H2O + NAD => gamma-aminobutyrate + 2 H+ + NADH  (mitochondrion)
   Genes: ALD4

10. L-erythro-4-hydroxyglutamate:2-oxoglutarate aminotransferase, EC 2.6.1.1
   2-oxoglutarate + erythro-4-hydroxy-L-glutamic acid => 4-hydroxy-2-oxoglutarate + L-glutamate  (cytoplasm)
   Genes: AAT2

11. glutamate 5-kinase, EC 2.7.2.11
   ATP + L-glutamate => ADP + L-gamma-glutamyl phosphate  (cytoplasm)
   Genes: PRO1

12. glutamate-5-semialdehyde dehydrogenase, EC 1.2.1.41
   H+ + L-gamma-glutamyl phosphate + NADPH => L-glutamic 5-semialdehyde + NADP(+) + phosphate  (cytoplasm)
   Genes: PRO2

13. L-glutamate 5-semialdehyde dehydratase
   L-glutamic 5-semialdehyde <=> 1-pyrroline-5-carboxylate + H+ + H2O  (cytoplasm)

14. pyrroline-5-carboxylate reductase, EC 1.5.1.2
   1-pyrroline-5-carboxylate + 2 H+ + NADPH => L-proline + NADP(+)  (cytoplasm)
   Genes: PRO3

15. L-erythro-4-hydroxyglutamate:2-oxoglutarate aminotransferase, EC 2.6.1.1
   2-oxoglutarate + erythro-4-hydroxy-L-glutamic acid => 4-hydroxy-2-oxoglutarate + L-glutamate  (mitochondrion)
   Genes: AAT1

16. L-erythro-4-hydroxyglutamate:2-oxoglutarate aminotransferase, EC 2.6.1.1
   2-oxoglutarate + erythro-4-hydroxy-L-glutamic acid => 4-hydroxy-2-oxoglutarate + L-glutamate  (peroxisome)
   Genes: AAT2

17. ornithine transaminase, EC 2.6.1.13
   2-oxoglutarate + ornithine => L-glutamate + L-glutamic 5-semialdehyde  (cytoplasm)
   Genes: CAR2

18. L-1-pyrroline-3-hydroxy-5-carboxylate spontaneous conversion to L-4-hydroxyglutamate semialdehyde
   1-pyrroline-3-hydroxy-5-carboxylic acid + H+ + H2O => L-4-hydroxyglutamic semialdehyde  (mitochondrion)

19. R07420
   N-phosphocreatine => phosphate + creatinine  (cytoplasm)
   Note: added after the Biolog update (PR #149); seed:rxn05129;N-phosphocreatine_P Source

20. ATP:L-arginine Nomega-phosphotransferase, EC 2.7.3.3
   ADP + H+ + N(omega)-phospho-L-arginine <=> ATP + L-arginine  (cytoplasm)
   Note: added after the Biolog update (PR #149); rhea:22940;N(omega)-phospho-L-arginine_P Source

21. L-hydroxyproline reductase (NADP), EC 1.5.1.2
   1-pyrroline-3-hydroxy-5-carboxylic acid + 2 H+ + NADPH => NADP(+) + trans-4-hydroxy-L-proline  (cytoplasm)
   Genes: PRO3

22. trans-4-hydroxy-L-proline dehydrogenase, EC 1.5.1.2
   NAD + trans-4-hydroxy-L-proline <=> 1-pyrroline-3-hydroxy-5-carboxylic acid + 2 H+ + NADH  (cytoplasm)
   Genes: PRO3
   Note: New rxns from databases curation (PR #304)